Carbohydrates and related molecules in an organism or community that the file does not name
Subsystem of SRR9206120.asm1 (Gibbons-Lab/2021_microbiome_course_data), a genome-scale metabolic model of an organism or community that the file does not name. It holds 11 reactions and 8 genes.
The model file names no subsystems; reactions are grouped by the subsystem or pathway that their identifiers have in BiGG, VMH, KEGG or MetaCyc, so a group may be only a fragment of its pathway.

1. Aldehyde dehydrogenase  aminoacetaldehyde  NAD
   Aminoacetaldehyde C2H5NO + H2O + NAD+ => Glycine + 2 H+ + NADH  (cytosol)

2. Arabinose reductase, EC 1.1.1.2, 1.1.1.21
   L-Arabinose + H+ + NADPH <=> L Arabinitol + NADP+  (cytosol)
   Genes: k141_63_109

3. Galactarate dehydratase, EC 4.2.1.42
   D Galactarate => 5 Dehydro 4 deoxy D glucarate + H2O  (cytosol)
   Genes: k141_103_1

4. 5 dehydro 4 deoxyglucarate aldolase, EC 4.1.2.20
   5 Dehydro 4 deoxy D glucarate => 2 Hydroxy 3 oxopropanoate + Pyruvate  (cytosol)

5. 2 hydroxy 3 oxopropionate reductase  NAD, EC 1.1.1.60
   (R)-Glycerate + NAD+ <=> 2 Hydroxy 3 oxopropanoate + H+ + NADH  (cytosol)

6. Glyoxalate carboligase, EC 4.1.1.47
   2 Glyoxylate + H+ => 2 Hydroxy 3 oxopropanoate + CO2  (cytosol)
   Genes: k141_23_42

7. Gluconokinase, EC 2.7.1.12
   ATP + D Gluconate <=> 6-Phospho-D-gluconate + ADP + H+  (cytosol)
   Genes: k141_50_35

8. Inositol catabolic reactions  lumped
   2-Inosose + ATP => ADP + Dihydroxyacetone phosphate + 2 H+ + Malonate semialdehyde  (cytosol)
   Genes: k141_23_42 and k141_65_32

9. Alpha N arabinofuranosidase
   Alpha L Arabinan + 3 H2O => 3 L-Arabinose  (extracellular space)
   Genes: k141_20_7

10. B phosphoglucomutase, EC 5.4.2.6
   Beta D glucose 6 phosphate <=> Beta D Glucose 1 phosphate  (cytosol)
   Genes: k141_60_9

11. Succinate dehydrogenase
   FADH2 [cytosol] + 2 H+ [extracellular space] + Menaquinone 7 [cytosol] => FAD [cytosol] + 2 H+ [cytosol] + Menaquinol 7 [cytosol]
   Genes: k141_24_34